Ascorbate and aldarate metabolism in an organism or community that the file does not name
Subsystem of Leaf41 (apachecolab/GEM-Generation-Pipeline), a genome-scale metabolic model of an organism or community that the file does not name. It holds 3 reactions and 1 gene.

- 2,5-diketo-D-gluconate + H+ + NADPH -> 2-Dehydro-L-gulonate + NADP+ in the cytosol. 2,5-diketo-D-gluconate reductase, no gene assigned.
- D-Galactarate -> 5-Dehydro-4-deoxy-D-glucarate + H_2O in the cytosol. Galactarate dehydratase (EC 4.2.1.42), encoded by WP_056849897.1.
- 5-Dehydro-4-deoxy-D-glucarate + H+ -> 2 5 Dioxopentanoate + CO_2 + H_2O in the cytosol. 5 dehydro 4 deoxyglucarate dehydratase   decarboxylating, no gene assigned.